AGORA2 Escherichia coli 101 1: Aminobenzoate degradation
Organism: Escherichia coli 101 1
4 reactions and 5 genes.

1. 4 hydroxybenzoate carboxy lyase phenol forming (4HBZCL)
   4-hydroxybenzoate + H+ <=> CO2 + Phenol  (cytosol)
   Genes: EC1011_RS09360

2. 4-Nitrophenyl phosphate phosphohydrolase (4NTPPH2), EC 3.1.3.1, 3.1.3.2, 3.1.3.41
   4-nitrophenyl phosphate(2-) + H2O => H+ + phosphate + 4-Hydroxynitrobenzene, p-Nitrophenol  (cytosol)
   Genes: WP_001301326.1 or EC1011_RS17785

3. ATP:anthranilate N-adenylyltransferase (AAT)
   anthranilate + ATP <=> N-Adenylylanthranilate + Diphosphate  (cytosol)
   Genes: EC1011_RS19015

4. Acylamide aminohydrolase (BZAMAH), EC 3.5.1.4
   Benzamide + H2O => benzoate + Ammonium  (cytosol)
   Genes: EC1011_RS13935

Genes: EC1011_RS09360, WP_001301326.1, EC1011_RS17785, EC1011_RS19015, EC1011_RS13935